AGORA2 Klebsiella pneumoniae KCTC 2242: Lipopolysaccharide biosynthesis
Organism: Klebsiella pneumoniae KCTC 2242
30 reactions and 29 genes.
Reactions are grouped by the subsystem they have in other AGORA2 strains.

1. 3-deoxy-D-manno-octulosonic-acid 8-phosphate synthease, reversible, EC 2.5.1.55
   D-Arabinose 5-phosphate + H2O + Phosphoenolpyruvate ⇌ 3-Deoxy-D-manno-octulosonate 8-phosphate + phosphate  (cytoplasm)
   Genes: KPN2242_RS14780

2. 3-deoxy-manno-octulosonate-8-phosphatase, EC 3.1.3.45
   H2O + 3-Deoxy-D-manno-octulosonate 8-phosphate → 3-Deoxy-D-manno-2-octulosonate + phosphate  (cytoplasm)
   Genes: WP_002918405.1 or KPN2242_RS22060

3. 3-deoxy-manno-octulosonate cytidylyltransferase, EC 2.7.7.38
   CTP + 3-Deoxy-D-manno-2-octulosonate → CMP-3-deoxy-D-manno-octulosonate + Diphosphate  (cytoplasm)
   Genes: KPN2242_RS08215 or WP_004224020.1 or WP_002889318.1 or KPN2242_RS03595

4. 3-deoxy-D-manno-octulosonic acid transferase, EC 2.4.99.13
   CMP-3-deoxy-D-manno-octulosonate + KDO-lipid IV(A) ⇌ CMP + H+ + KDO(2)-lipid IV(A)  (cytoplasm)

5. Endotoxin Synthesis (lauroyl transferase), EC 2.3.1.-
   Dodecanoyl-ACP (n-C12:0ACP) + KDO(2)-lipid IV(A) → acyl carrier protein + KDO(2)-lipid IV(A) with laurate  (cytoplasm)
   Genes: KPN2242_RS08830 or KPN2242_RS05555 or KPN2242_RS15465 or KPN2242_RS09415 or WP_004150825.1 or WP_002892400.1

6. Endotoxin Synthesis (myristoyl transferase), EC 2.3.1.-
   KDO(2)-lipid IV(A) with laurate + Myristoyl-ACP (n-C14:0ACP) → acyl carrier protein + KDO(2)-lipid (A)  (cytoplasm)
   Genes: WP_041937829.1

7. heptosyltransferase I (LPS core synthesis), EC 2.4.1.-
   ADP-L-glycero-D-manno-heptose + KDO(2)-lipid (A) → ADP + H+ + heptosyl-kdo2-lipidA  (cytoplasm)
   Genes: KPN2242_RS23880

8. heptosyltransferase II (LPS core synthesis), EC 2.4.1.-
   ADP-L-glycero-D-manno-heptose + heptosyl-kdo2-lipidA → ADP + H+ + heptosyl-heptosyl-kdo2-lipidA  (cytoplasm)
   Genes: KPN2242_RS23875

9. LPS heptose kinase I (LPS core synthesis), EC 2.7.1.166
   ATP + heptosyl-heptosyl-kdo2-lipidA → ADP + H+ + phospho-heptosyl-heptosyl-kdo2-lipidA  (cytoplasm)

10. heptosyltransferase III (LPS core synthesis), EC 2.4.1.-
   ADP-L-glycero-D-manno-heptose + phospho-heptosyl-heptosyl-kdo2-lipidA → ADP + H+ + heptosyl-phospho-heptosyl-heptosyl-kdo2-lipidA  (cytoplasm)
   Genes: KPN2242_RS23905

11. LPS heptose kinase II (LPS core synthesis), EC 2.7.1.167
   ATP + heptosyl-phospho-heptosyl-heptosyl-kdo2-lipidA → ADP + H+ + phospho-heptosyl-phospho-heptosyl-heptosyl-kdo2-lipidA  (cytoplasm)

12. 3-deoxy-D-manno-octulosonic acid transferase III (LPS core biosynthesis), EC 2.4.99.12
   CMP-3-deoxy-D-manno-octulosonate + phospho-heptosyl-phospho-heptosyl-heptosyl-kdo2-lipidA → CMP + H+ + kdo-phospho-heptosyl-phospho-heptosyl-heptosyl-kdo2-lipidA  (cytoplasm)

13. rhamnosyltransferase I (LPS core biosynthesis), EC 2.4.1.-
   dTDP-L-rhamnose + kdo-phospho-heptosyl-phospho-heptosyl-heptosyl-kdo2-lipidA → dTDP + H+ + inner core oligosaccharide lipid A (E coli)  (cytoplasm)

14. glucosyltransferase I (LPS core synthesis), EC 2.4.1.-
   inner core oligosaccharide lipid A (E coli) + UDPglucose → glucosyl-inner core oligosaccharide lipid A + H+ + UDP  (cytoplasm)
   Genes: KPN2242_RS23910

15. galactosyltransferase I (LPS core synthesis), EC 2.4.1.-
   glucosyl-inner core oligosaccharide lipid A + UDPglucose → galactosyl-glucosyl-inner core oligosaccharide lipid A + H+ + UDP  (cytoplasm)

16. glucosyltransferase II (LPS core synthesis), EC 2.4.1.-
   galactosyl-glucosyl-inner core oligosaccharide lipid A + UDPglucose → glucosyl-galactosyl-glucosyl-inner core oligosaccharide lipid A + H+ + UDP  (cytoplasm)

17. glucosyltransferase III (LPS core synthesis), EC 2.4.1.-
   glucosyl-galactosyl-glucosyl-inner core oligosaccharide lipid A + UDPglucose → glucosyl-glucosyl-galactosyl-glucosyl-inner core oligosaccharide lipid A + H+ + UDP  (cytoplasm)

18. heptosyltransferase IV (LPS core synthesis), EC 2.4.1.56
   ADP-L-glycero-D-manno-heptose + glucosyl-glucosyl-galactosyl-glucosyl-inner core oligosaccharide lipid A → ADP + core oligosaccharide lipid A + H+  (cytoplasm)

19. 3-deoxy-D-manno-octulosonic acid transferase, EC 2.4.99.12
   CMP-3-deoxy-D-manno-octulosonate + 2,3,23-Tetrakis(beta-hydroxymyristoyl)-D-glucosaminyl-1,6-beta-D-glucosamine 1,4-bisphosphate → CMP + H+ + KDO-lipid IV(A)  (cytoplasm)

20. sedoheptulose 7-phosphate isomerase (reversible), EC 5.3.1.-
   Sedoheptulose 7-phosphate ⇌ D-Glycero-D-manno-heptose 7-phosphate  (cytoplasm)

21. D-glycero-D-manno-heptose 7-phosphate kinase, EC 2.7.1.167, 2.7.7.70
   ATP + D-Glycero-D-manno-heptose 7-phosphate → ADP + D-Glycero-D-manno-heptose 1,7-bisphosphate + H+  (cytoplasm)

22. D-glycero-D-manno-heptose 1,7-bisphosphate phosphatase, EC 3.1.3.82, 3.1.3.83
   D-Glycero-D-manno-heptose 1,7-bisphosphate + H2O → D-Glycero-D-manno-heptose 1-phosphate + phosphate  (cytoplasm)
   Genes: KPN2242_RS03725 or WP_002911505.1

23. D-glycero-D-manno-hepose 1-phosphate adenyltransferase, EC 2.7.1.167, 2.7.7.70
   ATP + D-Glycero-D-manno-heptose 1-phosphate + H+ → ADP-D-glycero-D-manno-heptose + Diphosphate  (cytoplasm)

24. ADP-D-glycero-D-manno-heptose epimerase, EC 5.1.3.20
   ADP-D-glycero-D-manno-heptose → ADP-L-glycero-D-manno-heptose  (cytoplasm)
   Genes: KPN2242_RS23870

25. dTDP-4-dehydrorhamnose reductase, reversible, EC 1.1.1.133
   dTDP-4-dehydro-6-deoxy-L-mannose(2-) + H+ + NADPH ⇌ dTDP-L-rhamnose + NADP+  (cytoplasm)

26. UDP-3-O-acetylglucosamine deacetylase, EC 3.5.1.108
   H2O + UDP-3-O-(3-hydroxytetradecanoyl)-N-acetylglucosamine → Acetate + UDP-3-O-(3-hydroxytetradecanoyl)-D-glucosamine  (cytoplasm)
   Genes: KPN2242_RS03115 or WP_002888632.1

27. UDP-3-O-(3-hydroxymyristoyl)glucosamine acyltransferase, EC 2.3.1.191
   (R)-3-Hydroxytetradecanoyl-[acyl-carrier protein] + UDP-3-O-(3-hydroxytetradecanoyl)-D-glucosamine → acyl carrier protein + H+ + UDP-2,3-bis(3-hydroxytetradecanoyl)glucosamine  (cytoplasm)
   Genes: KPN2242_RS03615

28. Lipid A disaccaride synthase, EC 2.4.1.182
   2,3-Bis(3-hydroxytetradecanoyl)-beta-D-glucosaminyl 1-phosphate + UDP-2,3-bis(3-hydroxytetradecanoyl)glucosamine → H+ + Lipid A Disaccharide + UDP  (cytoplasm)
   Genes: WP_002889374.1 or KPN2242_RS03630

29. Tetraacyldisaccharide 4kinase, EC 2.7.1.130
   ATP + Lipid A Disaccharide → ADP + H+ + 2,3,23-Tetrakis(beta-hydroxymyristoyl)-D-glucosaminyl-1,6-beta-D-glucosamine 1,4-bisphosphate  (cytoplasm)
   Genes: KPN2242_RS08200 or WP_004224017.1

30. UDP-sugar hydrolase, EC 3.6.1.45
   H2O + UDP-2,3-bis(3-hydroxytetradecanoyl)glucosamine → 2 H+ + 2,3-Bis(3-hydroxytetradecanoyl)-beta-D-glucosaminyl 1-phosphate + UMP  (cytoplasm)
   Genes: KPN2242_RS05085

Genes: KPN2242_RS23870, KPN2242_RS08830, KPN2242_RS05555, KPN2242_RS15465, KPN2242_RS09415, WP_004150825.1, WP_002892400.1, WP_041937829.1, KPN2242_RS23910, KPN2242_RS03725, WP_002911505.1, KPN2242_RS23880, KPN2242_RS23875, KPN2242_RS23905, KPN2242_RS08215, WP_004224020.1, WP_002889318.1, KPN2242_RS03595, WP_002918405.1, KPN2242_RS22060, KPN2242_RS14780, WP_002889374.1, KPN2242_RS03630, KPN2242_RS08200, WP_004224017.1, KPN2242_RS03615, KPN2242_RS03115, WP_002888632.1, KPN2242_RS05085